Lysine metabolism in an organism or community that the file does not name
Subsystem of SRR9274939.asm1 (Gibbons-Lab/2021_microbiome_course_data), a genome-scale metabolic model of an organism or community that the file does not name. It holds 3 reactions and 4 genes.
The model file names no subsystems; reactions are grouped by the subsystem or pathway that their identifiers have in BiGG, VMH, KEGG or MetaCyc, so a group may be only a fragment of its pathway.

1. L-aminoadipate-semialdehyde dehydrogenase (NADH) (AASAD3), EC 1.2.1.31
   L 2 Aminoadipate 6 semialdehyde + H2O + Nicotinamide adenine dinucleotide -> L 2 Aminoadipate + 2 H+ + Nicotinamide adenine dinucleotide - reduced  (cytosol)

2. 2 aminoadipate transaminase (AATA), EC 2.6.1.39
   2 Oxoadipate + L-Glutamate <-> L 2 Aminoadipate + 2-Oxoglutarate  (cytosol)
   Genes: k141_26_15 or k141_45_12 or k141_58_51

3. Glutaryl-CoA synthetase (GLCOAS), EC 6.2.1.6
   ATP + Coenzyme A + Glutarate -> ADP + Glutaryl-CoA mitochondria + Phosphate  (cytosol)
   Genes: k141_28_27

Genes: k141_26_15, k141_45_12, k141_58_51, k141_28_27